universe_bacteria (cdanielmachado/carveme): Glyoxylate Metabolism
Organism: an organism or community that the file does not name
7 reactions.
The model file names no subsystems; reactions are grouped by the subsystem or pathway that their identifiers have in BiGG, VMH, KEGG or MetaCyc, so a group may be only a fragment of its pathway.

1. 4HGLSD, EC 1.2.1.88
   L 4 Hydroxyglutamate semialdehyde + H2O + NAD+ <=> L erythro 4 Hydroxyglutamate + 2 H+ + NADH  (cytosol)

2. Dehydroglycine Hydratase
   Dehydroglycine + H2O + H+ => Glyoxylate + Ammonium  (cytosol)

3. Glyoxalate carboligase, EC 4.1.1.47
   2 Glyoxylate + H+ => 2-Hydroxy-3-oxopropanoate + CO2  (cytosol)

4. Glycolate dehydrogenase (NAD), EC 1.1.1.26, 1.1.1.29, 1.1.1.79
   Glyoxylate + H+ + NADH => Glycolate + NAD+  (cytosol)

5. Glycolate dehydrogenase (NADP), EC 1.1.1.79
   Glyoxylate + H+ + NADPH => Glycolate + NADP+  (cytosol)

6. Glycerate kinase, EC 2.7.1.31
   ATP + (R)-Glycerate => 3-Phospho-D-glycerate + ADP + H+  (cytosol)

7. OXACOAL, EC 6.2.1.8
   ATP + CoA + Oxalate <=> AMP + Oxalyl-CoA + Diphosphate  (cytosol)